One subsystem of AGORA2 Klebsiella pneumoniae UHKPC05, a genome-scale metabolic model of Klebsiella pneumoniae UHKPC05, version 2.01: 7 reactions and 10 genes.
Reactions are grouped by the subsystem they have in other AGORA2 strains.

- D-arabino-6-Phospho-hex-3-ulose ⇌ D-Fructose 6-phosphate in the cytoplasm. 6-phospho-3-hexuloisomerase (EC 5.3.1.27), encoded by WP_002914200.1 or WP_002922139.1 or WP_002923185.1 or Y968_RS01430 or Y968_RS10930 or WP_002891476.1.
- formaldehyde + H2O + NAD+ → Formate + 2 H+ + NADH in the cytoplasm. aldehyde dehydrogenase (formaldehyde, NAD) (EC 1.2.1.46), no gene assigned.
- Formylmethanofuran + H2O ⇌ Formate + Methanofuran in the cytoplasm. Formylmethanofurate Hydrolase, encoded by WP_004152693.1.
- alpha,beta-Dihydroxyethyl-ThDP + formaldehyde ⇌ glycerone + H+ + Thiamine diphosphate in the cytoplasm. alpha,beta-Dihydroxyethyl-TPP:formaldehyde glycolaldehydetransferase, encoded by WP_002891360.1.
- formaldehyde + D-xylulose 5-phosphate(2-) ⇌ glycerone + Glyceraldehyde 3-phosphate in the cytoplasm. D-Xylulose-5-phosphate:formaldehyde glycolaldehydetransferase, encoded by WP_002891360.1.
- hydroxymethylglutathione + NAD+ ⇌ S-formylglutathionate(1-) + H+ + NADH in the cytoplasm. formaldehyde dehydrogenase (EC 1.1.1, 1.1.1.284), encoded by Y968_RS21990.
- S-(hydroxymethyl)glutathione(1-) + NADP+ ⇌ S-formylglutathionate(1-) + H+ + NADPH in the cytoplasm. S-(hydroxymethyl)glutathione:NADP+ oxidoreductase (EC 1.1.1.284), encoded by WP_004140529.1 or Y968_RS21990.

Subsystem: Methane metabolism